One subsystem of Lactobacillus delbrueckii subsp. bulgaricus strain Lb1-WT (Tjmoutinho/Lactobacillus), a genome-scale metabolic model of Lactobacillus delbrueckii subsp. bulgaricus: 10 reactions and 8 genes.
The model file names no subsystems; reactions are grouped by the subsystem or pathway that their identifiers have in BiGG, VMH, KEGG or MetaCyc, so a group may be only a fragment of its pathway.

- H2O + Nicotinamide → NH3 + Niacin in the cytosol. Nicotinamide amidohydrolase (EC 3.5.1.19, 3.5.1.4), encoded by 1585_._17_._peg_._1405.
- PPi + Nicotinate ribonucleotide ⇌ PRPP + Niacin in the cytosol. Nicotinate D-ribonucleotide:diphosphate phosphoribosyltransferase (EC 2.4.2.11), encoded by 1585_._17_._peg_._1.
- H+ + PRPP + Quinolinate → CO2 + PPi + Nicotinate ribonucleotide in the cytosol. Nicotinate-nucleotide:pyrophosphate phosphoribosyltransferase (carboxylating) (EC 2.4.2.19), encoded by 1585_._17_._peg_._30.
- H2O + Nicotinate ribonucleotide → Phosphate + Nicotinate D-ribonucleoside in the cytosol. Nicotinate D-ribonucleotide phosphohydrolase (EC 3.1.3.5), encoded by 1585_._17_._peg_._532.
- ATP + Nicotinate ribonucleotide ⇌ PPi + Deamido-NAD in the cytosol. ATP:nicotinamide-nucleotide adenylyltransferase (EC 2.7.7.1, 2.7.7.18), encoded by 1585_._17_._peg_._1306 or 1585_._17_._peg_._1306.
- ATP + NH3 + Deamido-NAD → NAD + PPi + AMP + 2 H+ in the cytosol. deamido-NAD+:ammonia ligase (AMP-forming) (EC 6.3.1.5, 6.3.5.1), encoded by 1585_._17_._peg_._1527.
- ATP + NAD ⇌ NADP + ADP + H+ in the cytosol. ATP:NAD+ 2'-phosphotransferase (EC 2.7.1.23), encoded by 1585_._17_._peg_._1646.
- H2O + Nicotinamide ribonucleotide → Phosphate + N-Ribosylnicotinamide in the cytosol. Nicotinamide ribonucleotide phosphohydrolase (EC 3.1.3.5), encoded by 1585_._17_._peg_._532.
- ATP + N-Ribosylnicotinamide ⇌ ADP + H+ + Nicotinamide ribonucleotide in the cytosol. ATP:N-ribosylnicotinamide 5'-phosphotransferase (EC 2.7.1.22), encoded by 1585_._17_._peg_._575.
- ATP + Nicotinamide ribonucleotide ⇌ NAD + PPi in the cytosol. ATP:nicotinamide-nucleotide adenylyltransferase (EC 2.7.7.1, 2.7.7.18), encoded by 1585_._17_._peg_._1306.

Genes: 1585_._17_._peg_._532, 1585_._17_._peg_._30, 1585_._17_._peg_._1405, 1585_._17_._peg_._1306, 1585_._17_._peg_._1, 1585_._17_._peg_._575, 1585_._17_._peg_._1646, 1585_._17_._peg_._1527

Subsystem: Nicotinate and nicotinamide metabolism